One subsystem of iCHO3K_cho_generic_unblocked (LewisLabUCSD/iCHO3K), a genome-scale metabolic model of an organism or community that the file does not name: 66 reactions and 96 genes.
The model file names no subsystems; reactions are grouped by the subsystem or pathway that their identifiers have in BiGG, VMH, KEGG or MetaCyc, so a group may be only a fragment of its pathway.

- h2o + 1-phosphatidyl-1d-myo-inositol 5-phosphate(3-) → 1-phosphatidyl-1d-myo-inositol(1-) + phosphate in the Golgi apparatus. Phosphatidylinositol-3, 4, 5-Trisphosphate 3-Phosphatase, encoded by 100753123 or 100764294.
- d-glucose 6-phosphate → 1d-myo-inositol 1-phosphate(2-) in the cytosol. Myo-Inositol-1-Phosphate Synthase (EC 5.5.1.4), encoded by 100767831.
- d-glucose 6-phosphate → 1d-myo-inositol 3-phosphate(2-) in the cytosol. 1D-Myo-Inositol-3-Phosphate Lyase (Isomerizing) (EC 5.5.1.4), encoded by 100767831.
- h2o + 1d-myo-inositol 3-phosphate(2-) → myo-inositol + phosphate in the cytosol. myo-inositol 3-phosphatase (EC 3.1.3.25), encoded by 100760520 or 100763112.
- h2o + 1-phosphatidyl-1d-myo-inositol 3,5-bisphosphate(5-) → 1-phosphatidyl-1d-myo-inositol 5-phosphate(3-) + phosphate in the cytosol. phosphatidylinositol-3,5-bisphosphate 3-phosphatase, encoded by 100750781.
- h2o + 1-phosphatidyl-1d-myo-inositol 5-phosphate(3-) → 1-phosphatidyl-1d-myo-inositol(1-) + phosphate in the cytosol. Phosphatidylinositol-3, 4, 5-Trisphosphate 3-Phosphatase, encoded by 100753123 or 100764294.
- atp c10h12n5o13p3 + 1-phosphatidyl-1d-myo-inositol(1-) → adp c10h12n5o10p2 + proton + 1-phosphatidyl-1d-myo-inositol 3-phosphate(3-) in the cytosol. phosphatidylinositol 3-kinase, encoded by ((100689251 or 100689252 or 100769225) and (100750761 or 100771181 or 100774067)) or (100765862 and (100751224 or 100751518)) or (100765741 and 100769548) or 100754324 or 100756350 or 100767102.
- h2o + 1-phosphatidyl-1d-myo-inositol 3-phosphate(3-) → 1-phosphatidyl-1d-myo-inositol(1-) + phosphate in the cytosol. phosphatidylinositol-3-phosphate 3-phosphatase, encoded by 100750781.
- atp c10h12n5o13p3 + 1-phosphatidyl-1d-myo-inositol(1-) → adp c10h12n5o10p2 + proton + 1-phosphatidyl-1d-myo-inositol 5-phosphate(3-) in the cytosol. phosphatidylinositol 5-kinase, encoded by 100753298 or 100772168 or 100750926.
- atp c10h12n5o13p3 + 1-phosphatidyl-1d-myo-inositol 5-phosphate(3-) → adp c10h12n5o10p2 + proton + 1-phosphatidyl-1d-myo-inositol 3,5-bisphosphate(5-) in the cytosol. phosphatidylinositol-5-phosphate 3-kinase, encoded by (100750761 and 100689252) or (100751224 and 100765862) or (100750761 and 100689251) or 100767102 or 100756350 or (100769225 and 100771181) or (100771181 and 100689252) or 100754324 or (100689251 and 100774067) or 100765862 or (100689252 and 100774067) or (100769225 and 100750761) or (100771181 and 100689251) or 100765741 or (100769225 and 100774067).
- h2o + 1-phosphatidyl-1d-myo-inositol 3,5-bisphosphate(5-) → 1-phosphatidyl-1d-myo-inositol 3-phosphate(3-) + phosphate in the cytosol. HMR 6545, encoded by 100751422 or 100761523 or 100770104 or 100762316 or 100752687 or 100775059 or 100772123 or 100758814 or 100757075 or 100766871 or 100752292 or 100774028 or 100766683 or 100770939 or 100758995 or 100751688 or 100760822 or 100754286 or 100772102 or 100761595 or 100753756 or 100767091 or 103162885 or 100763030 or 100758361.
- atp c10h12n5o13p3 + 1-phosphatidyl-1d-myo-inositol 3-phosphate(3-) → adp c10h12n5o10p2 + proton + 1-phosphatidyl-1d-myo-inositol 3,4-bisphosphate(5-) in the cytosol. phosphatidylinositol 3-phosphate 4-kinase, encoded by 100750926 or 100753298 or 100772168 or 100765223 or 100755254.
- h2o + 1-phosphatidyl-1d-myo-inositol 3,4-bisphosphate(5-) → 1-phosphatidyl-1d-myo-inositol 4-phosphate(3-) + phosphate in the cytosol. Phosphatidylinositol-3, 4, 5-Trisphosphate 3-Phosphatase (EC 3.1.3.64, 3.1.3.67), encoded by 100764294 or 100753123.
- atp c10h12n5o13p3 + 1-phosphatidyl-1d-myo-inositol 4-phosphate(3-) → adp c10h12n5o10p2 + proton + 1-phosphatidyl-1d-myo-inositol 3,4-bisphosphate(5-) in the cytosol. phosphatidylinositol 4-phosphate 3-kinase, encoded by ((100689251 or 100689252 or 100769225) and (100750761 or 100771181 or 100774067)) or (100765862 and (100751224 or 100751518)) or 100754324 or 100756350 or 100767102.
- h2o + 1-phosphatidyl-1d-myo-inositol 3,4-bisphosphate(5-) → 1-phosphatidyl-1d-myo-inositol 3-phosphate(3-) + phosphate in the cytosol. 1-Phosphatidyl-1D-Myo-Inositol-3, 4-Bisphosphate 4-Phosphohydrolase (EC 3.1.3.66), encoded by 100767245 or 100771589.
- atp c10h12n5o13p3 + 1-phosphatidyl-1d-myo-inositol 3-phosphate(3-) → adp c10h12n5o10p2 + proton + 1-phosphatidyl-1d-myo-inositol 3,5-bisphosphate(5-) in the cytosol. phosphatidylinositol 3-phosphate 5-kinase, encoded by 100750926 or 100772168 or 100753298 or 100758487.
- atp c10h12n5o13p3 + 1-phosphatidyl-1d-myo-inositol 3,5-bisphosphate(5-) → adp c10h12n5o10p2 + proton + 1-phosphatidyl-1d-myo-inositol 3,4,5-trisphosphate(7-) in the cytosol. 1-Phosphatidylinositol-4-Phosphate 5-Kinase, encoded by 100750926 or 100753298 or 100756852 or 100772168.
- h2o + 1-phosphatidyl-1d-myo-inositol 3,4,5-trisphosphate(7-) → 1-phosphatidyl-1d-myo-inositol 3,5-bisphosphate(5-) + phosphate in the cytosol. Phosphatidylinositol-3, 4, 5-Trisphosphate 3-Phosphatase, encoded by 100753123 or 100764294.
- h2o + 1-phosphatidyl-1d-myo-inositol 3,4,5-trisphosphate(7-) → phosphatidylinositol 4,5-bisphosphate + phosphate in the cytosol. phosphatidylinositol-3,4,5-trisphosphate 3-phosphatase, encoded by 100764294 or 100753123.
- atp c10h12n5o13p3 + phosphatidylinositol 4,5-bisphosphate → adp c10h12n5o10p2 + proton + 1-phosphatidyl-1d-myo-inositol 3,4,5-trisphosphate(7-) in the cytosol. phosphatidylinositol 4,5-bisphosphate 3-kinase, encoded by (100689251 or 100689252 or 100769225) and (100750761 or 100771181 or 100774067).
- h2o + 1-phosphatidyl-1d-myo-inositol 3,4,5-trisphosphate(7-) → 1-phosphatidyl-1d-myo-inositol 3,4-bisphosphate(5-) + phosphate in the cytosol. phosphatidylinositol-3,4,5-trisphosphate 5-phosphatase, encoded by 100751850 or 100761777 or 100764735 or 100772102 or 100774472 or 100759837 or 100757174 or 100761777 or 100757174 or 100760037.
- atp c10h12n5o13p3 + 1-phosphatidyl-1d-myo-inositol 3,4-bisphosphate(5-) → adp c10h12n5o10p2 + proton + 1-phosphatidyl-1d-myo-inositol 3,4,5-trisphosphate(7-) in the cytosol. phosphatidylinositol 3,4-bisphosphate 5-kinase, encoded by 100750926 or 100753298 or 100772168.
- h2o + phosphatidylinositol 4,5-bisphosphate → 1-phosphatidyl-1d-myo-inositol 5-phosphate(3-) + phosphate in the cytosol. phosphatidylinositol-4,5-bisphosphate 4-phosphatase, encoded by 100757444 or 100767770.
- atp c10h12n5o13p3 + 1-phosphatidyl-1d-myo-inositol 5-phosphate(3-) → adp c10h12n5o10p2 + proton + phosphatidylinositol 4,5-bisphosphate in the cytosol. phosphatidylinositol-5-phosphate 4-kinase, encoded by 100764086 or 100755254 or 100765223.
- h2o + phosphatidylinositol 4,5-bisphosphate → 1-phosphatidyl-1d-myo-inositol 4-phosphate(3-) + phosphate in the cytosol. phosphatidylinositol-4,5-bisphosphate 5-phosphatase, encoded by 100751850 or 100757174 or 100759837 or 100761777 or 100764873 or 100774472 or 100774848.
- h2o + 1-phosphatidyl-1d-myo-inositol 4-phosphate(3-) → Diacylglycerol + proton + 1d-myo-inositol 1,4-bisphosphate in the cytosol. phosphatidylinositol 4-phosphate phospholipase C, encoded by 100754031 or 100759620 or 100763459 or 100751509 or 100754217 or 100752475 or 100770957 or 100751979 or 100760134 or 100769697 or 100772560 or 100760731 or 100769053 or 100760460 or 100751872.
- h2o + 1d-myo-inositol 1,4-bisphosphate → 1d-myo-inositol 1-phosphate(2-) + phosphate in the cytosol. inositol-1,4-bisphosphate 4-phosphatase, no gene assigned.
- h2o + 1d-myo-inositol 1,4-bisphosphate → 1d-myo-inositol 4-phosphate(2-) + phosphate in the cytosol. inositol-1,4-bisphosphate 1-phosphatase (EC 3.1.3.57), encoded by 100755639 or 107977052.
- atp c10h12n5o13p3 + 1d-myo-inositol 4-phosphate(2-) → adp c10h12n5o10p2 + proton + 1d-myo-inositol 3,4-bisphosphate in the cytosol. phosphatidylinositol-4-phosphate 3-kinase, no gene assigned.
- h2o + 1d-myo-inositol 3,4-bisphosphate → 1d-myo-inositol 3-phosphate(2-) + phosphate in the cytosol. inositol-3,4-bisphosphate 4-phosphatase (EC 3.1.3.66), encoded by 100767245 or 100771589.
- h2o + 1d-myo-inositol 4-phosphate(2-) → myo-inositol + phosphate in the cytosol. myo-inositol 4-phosphatase (EC 3.1.3.25), encoded by 100760520 or 100763112.
- h2o + 1-phosphatidyl-1d-myo-inositol 4-phosphate(3-) → 1-phosphatidyl-1d-myo-inositol(1-) + phosphate in the cytosol. phosphatidylinositol-4-phosphate 4-phosphatase, no gene assigned.
- h2o + 1-phosphatidyl-1d-myo-inositol(1-) → Diacylglycerol + proton + 1d-myo-inositol 1-phosphate(2-) in the cytosol. phosphatidylinositol phospholipase C, encoded by 100751979 or 100752475 or 100760460 or 100759620 or 100754031 or 100751872 or 100769053 or 100769697 or 100754217 or 100763459 or 100770957 or 100760134 or 100772560 or 100760731 or 100751509.
- h2o + phosphatidylinositol 4,5-bisphosphate → Diacylglycerol + proton + 1d myo inositol 1 4 5 trisphosphate c6h9o15p3 in the cytosol. phosphatidylinositol 4,5-bisphosphate phospholipase C, encoded by 100754031 or 100759620 or 100763459 or 100760460 or 100754217 or 100752475 or 100770957 or 100751979 or 100760134 or 100769697 or 100772560 or 100751872 or 100760731 or 100769053 or 100751509.
- atp c10h12n5o13p3 + 1d myo inositol 1 4 5 trisphosphate c6h9o15p3 → adp c10h12n5o10p2 + proton + 1d myo inositol 1 3 4 5 tetrakisphosphate c6h8o18p4 in the cytosol. inositol-1,4,5-trisphosphate 3-kinase, encoded by 100772914 or 100770355 or 100774983.
- h2o + 1d myo inositol 1 3 4 5 tetrakisphosphate c6h8o18p4 → 1d-myo-inositol 1,3,4-trisphosphate + phosphate in the cytosol. inositol-1,3,4,5-trisphosphate 5-phosphatase, encoded by 100764735 or 100757174 or 100772102 or 100761777 or 100757174 or 100761777 or 100751850 or 100759837 or 100760037.
- atp c10h12n5o13p3 + 1d-myo-inositol 1,3,4-trisphosphate → adp c10h12n5o10p2 + proton + 1d myo inositol 1 3 4 5 tetrakisphosphate c6h8o18p4 in the cytosol. ATP:1D-Myo-Inositol-1, 3, 4-Trisphosphate 5-Phosphotransferase, encoded by 100768438.
- h2o + 1d-myo-inositol 1,3,4-trisphosphate → 1d-myo-inositol 1,3-bisphosphate + phosphate in the cytosol. inositol-1,3,4-trisphosphate 4-phosphatase (EC 3.1.3.66), encoded by 100767245 or 100771589.
- h2o + 1d-myo-inositol 1,3-bisphosphate → 1d-myo-inositol 1-phosphate(2-) + phosphate in the cytosol. inositol-1,3-bisphosphate 3-phosphatase (EC 3.1.3.64), encoded by 100751422.
- h2o + 1d-myo-inositol 1,3,4-trisphosphate → 1d-myo-inositol 3,4-bisphosphate + phosphate in the cytosol. inositol-1,3,4-trisphosphate 1-phosphatase (EC 3.1.3.57), encoded by 100755639 or 107977052.
- h2o + 1d myo inositol 1 4 5 trisphosphate c6h9o15p3 → 1d-myo-inositol 1,4-bisphosphate + phosphate in the cytosol. inositol-1,4,5-trisphosphate 5-phosphatase, encoded by 100764735 or 100757174 or 100772102 or 100761777 or 100757174 or 100761777 or 100751850 or 100759837 or 100760037.
- h2o + 1-phosphatidyl-1d-myo-inositol 4-phosphate(3-) → 1-phosphatidyl-1d-myo-inositol(1-) + phosphate in the nucleus. phosphatidylinositol-4-phosphate 4-phosphatase, nuclear, no gene assigned.
- atp c10h12n5o13p3 + 1-phosphatidyl-1d-myo-inositol(1-) → adp c10h12n5o10p2 + proton + 1-phosphatidyl-1d-myo-inositol 3-phosphate(3-) in the nucleus. phosphatidylinositol 3-kinase, nuclear, no gene assigned.
- h2o + 1-phosphatidyl-1d-myo-inositol 3-phosphate(3-) → 1-phosphatidyl-1d-myo-inositol(1-) + phosphate in the nucleus. phosphatidylinositol-3-phosphate 3-phosphatase, nuclear, encoded by 100764294.
- atp c10h12n5o13p3 + 1-phosphatidyl-1d-myo-inositol(1-) → adp c10h12n5o10p2 + proton + 1-phosphatidyl-1d-myo-inositol 4-phosphate(3-) in the nucleus. phosphatidylinositol 4-kinase, nuclear, no gene assigned.
- atp c10h12n5o13p3 + 1-phosphatidyl-1d-myo-inositol 4-phosphate(3-) → adp c10h12n5o10p2 + proton + 1-phosphatidyl-1d-myo-inositol 3,4-bisphosphate(5-) in the nucleus. phosphatidylinositol 4-phosphate 3-kinase, nuclear, no gene assigned.
- h2o + 1-phosphatidyl-1d-myo-inositol 3,4-bisphosphate(5-) → 1-phosphatidyl-1d-myo-inositol 4-phosphate(3-) + phosphate in the nucleus. phosphatidylinositol-3,4-bisphosphate 3-phosphatase, nuclear, encoded by 100764294.
- atp c10h12n5o13p3 + 1-phosphatidyl-1d-myo-inositol 4-phosphate(3-) → adp c10h12n5o10p2 + proton + phosphatidylinositol 4,5-bisphosphate in the nucleus. phosphatidylinositol 4-phosphate 5-kinase, nuclear, no gene assigned.
- atp c10h12n5o13p3 + phosphatidylinositol 4,5-bisphosphate → adp c10h12n5o10p2 + proton + 1-phosphatidyl-1d-myo-inositol 3,4,5-trisphosphate(7-) in the nucleus. phosphatidylinositol 4,5-bisphosphate 3-kinase, nuclear, no gene assigned.
- h2o + 1-phosphatidyl-1d-myo-inositol 3,4,5-trisphosphate(7-) → phosphatidylinositol 4,5-bisphosphate + phosphate in the nucleus. phosphatidylinositol-3,4,5-trisphosphate 3-phosphatase, nuclear, encoded by 100764294.
- h2o + phosphatidylinositol 4,5-bisphosphate → 1-phosphatidyl-1d-myo-inositol 4-phosphate(3-) + phosphate in the nucleus. phosphatidylinositol-4,5-bisphosphate 5-phosphatase, nuclear, no gene assigned.
- h2o + 1-phosphatidyl-1d-myo-inositol 4-phosphate(3-) → Diacylglycerol + proton + 1d-myo-inositol 1,4-bisphosphate in the nucleus. phosphatidylinositol 4-phosphate phospholipase C, nucleus, encoded by 100751979.
- h2o + 1-phosphatidyl-1d-myo-inositol 3,4,5-trisphosphate(7-) → 1-phosphatidyl-1d-myo-inositol 3,4-bisphosphate(5-) + phosphate in the nucleus. phosphatidylinositol-3,4,5-trisphosphate 5-phosphatase, nuclear, no gene assigned.
- h2o + 1-phosphatidyl-1d-myo-inositol 3,4-bisphosphate(5-) → 1-phosphatidyl-1d-myo-inositol 3-phosphate(3-) + phosphate in the nucleus. phosphatidylinositol-3,4-bisphosphate 4-phosphatase, nuclear, no gene assigned.
- atp c10h12n5o13p3 + 1-phosphatidyl-1d-myo-inositol 3-phosphate(3-) → adp c10h12n5o10p2 + proton + 1-phosphatidyl-1d-myo-inositol 3,4-bisphosphate(5-) in the nucleus. phosphatidylinositol 3-phosphate 4-kinase, nuclear, no gene assigned.
- atp c10h12n5o13p3 + 1-phosphatidyl-1d-myo-inositol 3,4-bisphosphate(5-) → adp c10h12n5o10p2 + proton + 1-phosphatidyl-1d-myo-inositol 3,4,5-trisphosphate(7-) in the nucleus. phosphatidylinositol 3,4-bisphosphate 5-kinase, nuclear, no gene assigned.
- atp c10h12n5o13p3 + 1-phosphatidyl-1d-myo-inositol(1-) → adp c10h12n5o10p2 + proton + 1-phosphatidyl-1d-myo-inositol 5-phosphate(3-) in the nucleus. phosphatidylinositol 5-kinase, nuclear, encoded by 100753298 or 100772168 or 100750926.
- atp c10h12n5o13p3 + 1-phosphatidyl-1d-myo-inositol 5-phosphate(3-) → adp c10h12n5o10p2 + proton + phosphatidylinositol 4,5-bisphosphate in the nucleus. phosphatidylinositol-5-phosphate 4-kinase, nuclear, no gene assigned.
- h2o + 1-phosphatidyl-1d-myo-inositol(1-) → Diacylglycerol + proton + 1d-myo-inositol 1-phosphate(2-) in the nucleus. phosphatidylinositol phospholipase C, nucleus, encoded by 100751979.
- atp c10h12n5o13p3 + Phytic acid → adp c10h12n5o10p2 + 5 diphosphoinositol pentakisphosphate c6h6o27p7 + proton in the cytosol. ATP:1D-Myo-Inositol-Hexakisphosphate 5-Phosphotransferase, encoded by 100759816 or 100769408 or 100772883 or 100767441 or 100760280.
- h2o + 5 diphosphoinositol pentakisphosphate c6h6o27p7 → phosphate + Phytic acid in the cytosol. 5-diphosphoinositol-1,2,3,4,6-pentakisphosphate diphosphohydrolase (EC 3.6.1.52), encoded by 100758392 or 100753131 or 103158569 or 100772883 or 100760280.
- h2o + Phytic acid → myo-inositol 1,3,4,5,6-pentakisphosphate(10-) + phosphate + proton in the cytosol. inositol-1,2,3,4,5,6-hexaphosphate 2-phosphatase, encoded by 100772883 or 100760280 or 100758392 or 100753131 or 103158569.
- atp c10h12n5o13p3 + myo-inositol 1,3,4,5,6-pentakisphosphate(10-) → adp c10h12n5o10p2 + Phytic acid in the cytosol. inositol-1,3,4,5,6-pentakisphosphate 2-kinase, encoded by 100755765.
- atp c10h12n5o13p3 + Phytic acid → adp c10h12n5o10p2 + 5 diphosphoinositol pentakisphosphate c6h6o27p7 + proton in the nucleus. inositol hexakisphosphate kinase, nuclear (EC 2.7.4.21), encoded by 100759816 or 100772883 or 100760280.
- h2o + 5 diphosphoinositol pentakisphosphate c6h6o27p7 → phosphate + Phytic acid in the nucleus. 5-diphosphoinositol-1,2,3,4,6-pentakisphosphate diphosphohydrolase, nuclear (EC 3.6.1.52), encoded by 100759816 or 100760280 or 100772883 or 100753131 or 100758392 or 103158569.
- h2o + Phytic acid → proton + myo-inositol 1,3,4,5,6-pentakisphosphate(10-) + phosphate in the nucleus. diphosphoinositol-1,3,4,6-tetrakisphosphate diphosphohydrolase, nucleus, encoded by 100772883 or 100759816 or 100760280 or 100758392 or 103158569.

Genes: 100750781, 100751422, 100761523, 100770104, 100762316, 100752687, 100775059, 100772123, 100758814, 100757075, 100766871, 100752292, 100774028, 100766683, 100770939, 100758995, 100751688, 100760822, 100754286, 100772102, 100761595, 100753756, 100767091, 103162885, 100763030, 100758361, 100753123, 100764294, 100768438, 100750926, 100753298, 100756852, 100772168, 100759816, 100769408, 100772883, 100767441, 100760280, 100758392, 100753131, 103158569, 100755765, 100764735, 100757174, 100761777, 100751850, 100759837, 100760037, 100767245, 100771589, 100755639, 107977052, 100772914, 100770355, 100774983, 100767831, 100760520, 100763112, 100774472, 100765223, 100755254, 100758487, 100689251, 100689252, 100769225, 100750761, 100771181, 100774067, 100757444, 100767770, 100764873, 100774848, 100754031, 100759620, 100763459, 100760460, 100754217, 100752475, 100770957, 100751979, 100760134, 100769697, 100772560, 100751872, 100760731, 100769053, 100751509, 100765862, 100751224, 100751518, 100754324, 100756350, 100767102, 100765741, 100764086, 100769548

Subsystem: Inositol phosphate metabolism